One subsystem of SRR9220178.asm1 (Gibbons-Lab/2021_microbiome_course_data), a genome-scale metabolic model of an organism or community that the file does not name: 7 reactions and 7 genes.
The model file names no subsystems; reactions are grouped by the subsystem or pathway that their identifiers have in BiGG, VMH, KEGG or MetaCyc, so a group may be only a fragment of its pathway.

1. 2-Oxogluterate dehydrogenase, EC 1.2.1.52, 1.2.4.2, 1.8.1.4, 2.3.1.61
   2-Oxoglutarate + CoA + NAD+ => CO2 + NADH + Succinyl-CoA  (cytosol)
   Genes: k141_59_49 or k141_59_50 or (k141_19_158 and k141_59_50) or (k141_59_49 and k141_59_50)
   Rhea 27786, 27787; KEGG R08549; MetaNetX MNXR95655

2. FRD, EC 1.3.5.1
   FADH2 + Fumarate => FAD + Succinate  (cytosol)
   Genes: k141_22_323
   Rhea 30343, 30344; KEGG R00408; MetaNetX MNXR99636

3. Fumarate reductase
   Fumarate + Menaquinol 8 => Menaquinone 8 + Succinate  (cytosol)
   Genes: k141_22_323
   Rhea 29215, 29216; MetaNetX MNXR99637

4. Fumarate reductase, EC 1.3.99.1
   2-Demethylmenaquinol 8 + Fumarate => 2-Demethylmenaquinone 8 + Succinate  (cytosol)
   Genes: k141_22_323
   MetaNetX MNXR99639

5. Malate dehydrogenase, EC 1.1.1.299, 1.1.1.37
   L-Malate + NAD+ <=> H+ + NADH + Oxaloacetate  (cytosol)
   Genes: k141_25_75
   Rhea 21432, 21433; KEGG R00342; MetaNetX MNXR101439

6. 2 oxoglutarate decarboxylase, EC 4.1.1.71
   2-Oxoglutarate + H+ => CO2 + Succinic semialdehyde  (cytosol)
   Genes: k141_25_13 or k141_39_25
   Rhea 10524, 10525; KEGG R00272; MetaNetX MNXR102243

7. Succinate dehydrogenase, EC 1.3.5.1
   FADH2 + Fumarate => FAD + Succinate  (cytosol)
   Genes: k141_22_323
   Rhea 30343, 30344; KEGG R00408; MetaNetX MNXR99636

Subsystem: Citric Acid Cycle